Ubiquinone and other terpenoid-quinone biosynthesis in Corynebacterium doosanense CAU 212 = DSM 45436
Subsystem of KBase model GCF_000767055.1, a genome-scale metabolic model of Corynebacterium doosanense CAU 212 = DSM 45436. It holds 15 reactions and 7 genes.
The model file names no subsystems; reactions are grouped by the subsystem or pathway that their identifiers have in BiGG, VMH, KEGG or MetaCyc, so a group may be only a fragment of its pathway.

1. L-Tyrosine:2-oxoglutarate aminotransferase, EC 2.6.1.1, 2.6.1.5, 2.6.1.57
   2-Oxoglutarate + L-Tyrosine <=> L-Glutamate + p-hydroxyphenylpyruvate  (cytosol)
   Genes: CDOO_RS01205 and CDOO_RS09000

2. Chorismate hydroxymutase, EC 5.4.4.2, 5.4.99.6
   Chorismate <=> Isochorismate  (cytosol)
   Genes: CDOO_RS06245

3. 2-succinyl-5-enolpyruvyl-6-hydroxy-3-cyclohexene-1-carboxylate synthase, EC 2.2.1.9
   2-Oxoglutarate + H+ + Isochorismate => CO2 + 2-Succinyl-5-enolpyruvyl-6-hydroxy-3-cyclohexene-1-carboxylate  (cytosol)
   Genes: CDOO_RS02450

4. 2-succinyl-6-hydroxy-2,4-cyclohexadiene-1-carboxylate synthase, EC 4.2.99.20
   2-Succinyl-5-enolpyruvyl-6-hydroxy-3-cyclohexene-1-carboxylate => Pyruvate + SHCHC  (cytosol)

5. (1R,6R)-6-hydroxy-2-succinylcyclohexa-2,4-diene-1-carboxylate hydrolyase (2-succinylbenzoate-forming), EC 4.2.1.113
   SHCHC => H2O + Succinylbenzoate  (cytosol)
   Genes: CDOO_RS02435

6. O-Succinylbenzoate:CoA ligase (AMP-forming), EC 6.2.1.26
   ATP + CoA + Succinylbenzoate => PPi + AMP + H+ + Succinylbenzoyl-CoA  (cytosol)
   Genes: CDOO_RS02365

7. O-Succinylbenzoyl-CoA 1,4-dihydroxy-2-naphthoate-lyase, EC 4.1.3.36
   Succinylbenzoyl-CoA => CoA + 1-4-Dihydroxy-2-naphthoate  (cytosol)
   Genes: CDOO_RS02425

8. 4-(2-carboxyphenyl)-4-oxobutanoyl-CoA dehydratase (cyclizing), EC 4.1.3.36
   H+ + Succinylbenzoyl-CoA => H2O + 1,4-Dihydroxy-2-naphthoyl-CoA  (cytosol)
   Genes: CDOO_RS02425

9. S-adenosyl-L-methionine:3-(all-trans-octaprenyl)benzene-1,2-diol 2-O-methyltransferase, EC 2.1.1.222
   S-Adenosyl-L-methionine + 2-Octaprenyl-6-hydroxyphenol => S-Adenosyl-homocysteine + H+ + 2-Octaprenyl-6-methoxyphenol  (cytosol)

10. chorismate pyruvate-lyase (4-hydroxybenzoate-forming), EC 4.1.3.40
   Chorismate => Pyruvate + 4-Hydroxybenzoate  (cytosol)

11. all-trans-octaprenyl-diphosphate:4-hydroxybenzoate 3-octaprenyltransferase, EC 2.5.1.-, 2.5.1.39
   4-Hydroxybenzoate + Farnesylfarnesylgeraniol => PPi + H+ + 3-Octaprenyl-4-hydroxybenzoate  (cytosol)

12. 3-octaprenyl-4-hydroxybenzoate carboxy-lyase, EC 4.1.1.-
   H+ + 3-Octaprenyl-4-hydroxybenzoate => CO2 + 2-Octaprenylphenol  (cytosol)

13. rxn03397_c0, EC 2.1.1.201
   S-Adenosyl-L-methionine + 2-Octaprenyl-6-methoxy-1,4-benzoquinone => S-Adenosyl-homocysteine + H+ + 2-Octaprenyl-3-methyl-6-methoxy-1,4-benzoquinone  (cytosol)

14. 2-Octaprenyl-3-methyl-6-methoxy-1,4-benzoquinone ,NADPH2:oxygen oxidoreductase, EC 1.14.13.-
   NADPH + O2 + H+ + 2-Octaprenyl-3-methyl-6-methoxy-1,4-benzoquinone => H2O + NADP + 2-Octaprenyl-3-methyl-5-hydroxy-6-methoxy-1,4-benzoquinone  (cytosol)

15. 3-demethylubiquinone-9 3-o-methyltransferase, EC 2.1.1.64
   S-Adenosyl-L-methionine + 2-Octaprenyl-3-methyl-5-hydroxy-6-methoxy-1,4-benzoquinone => S-Adenosyl-homocysteine + H+ + Ubiquinone-8  (cytosol)

Genes: CDOO_RS02425, CDOO_RS01205, CDOO_RS09000, CDOO_RS02450, CDOO_RS02365, CDOO_RS06245, CDOO_RS02435